AGORA2 Enterobacter cloacae subsp dissolvens SDM: Ascorbate and aldarate metabolism
Organism: Enterobacter cloacae subsp dissolvens SDM
8 reactions and 14 genes.

- 2-Dehydro-3-deoxy-L-pentonate → 2,5-Dioxopentanoate + H2O in the cytosol. 2-Dehydro-3-deoxy-L-arabinonate hydro-lyase (EC 4.2.1.43), encoded by gmd [WP_003863514.1] or A3UG_RS15380.
- L-ascorbate-6-phosphate + H2O → 3-keto-L-gulonate-6-phosphate + H+ in the cytosol. L-ascorbate 6-phosphate lactonase (EC 3.1.1.-), encoded by A3UG_RS02265.
- D-Galactarate → 5-Dehydro-4-deoxy-D-glucarate + H2O in the cytosol. galactarate dehydratase (EC 4.2.1.42), encoded by A3UG_RS20205 or (WP_014832611.1 or A3UG_RS15320 or A3UG_RS15265).
- 5-Dehydro-4-deoxy-D-glucarate → 2-Hydroxy-3-oxopropanoate + Pyruvate in the cytosol. 5-dehydro-4-deoxyglucarate aldolase (EC 4.1.2.20), encoded by A3UG_RS20200.
- 2-Hydroxy-3-oxopropanoate + Pyruvate ⇌ 2-Dehydro-3-deoxy-D-glucarate in the cytosol. 2-dehydro-3-deoxyglucarate aldolase (EC 4.1.2.20), encoded by A3UG_RS20200.
- D-glucarate(2-) → 5-Dehydro-4-deoxy-D-glucarate + H2O in the cytosol. glucarate dehydratase (EC 4.2.1.40), encoded by (WP_014833098.1 or A3UG_RS18380 or WP_014833097.1) or WP_014832877.1.
- D-glucarate(2-) → 2-Dehydro-3-deoxy-D-glucarate + H2O in the cytosol. D-glucarate hydro-lyase (EC 4.2.1.40), encoded by (A3UG_RS18380 or WP_014833098.1 or WP_014833097.1) or WP_014832877.1.
- L-gulono-1,4-lactone + H2O ⇌ L-gulonate + H+ in the cytosol. L-Gulono-1,4-lactone lactonohydrolase, encoded by WP_014830724.1 or pth [WP_013096226.1].

Genes: gmd, A3UG_RS15380, A3UG_RS20200, A3UG_RS02265, A3UG_RS20205, WP_014832611.1, A3UG_RS15320, A3UG_RS15265, WP_014833098.1, A3UG_RS18380, WP_014833097.1, WP_014832877.1, WP_014830724.1, pth